pyruvate fermentation to (R)-acetoin I in an organism or community that the file does not name
Subsystem of L_lactis_3A (DriesClose/Validation-PaRMMoSaHN), a genome-scale metabolic model of an organism or community that the file does not name. It holds 8 reactions and 6 genes.

1. (R)-Acetoin:NAD+ oxidoreductase, EC 1.1.1.303
   NAD + (-)-acetoin <-> H+ + NADH + DTYL  (cytosol)
   Genes: EABAIN_00235

2. pyruvate:pyruvate acetaldehydetransferase (decarboxylating), EC 2.2.1.6, 4.1.3.18
   H+ + 2 Pyruvate -> CO2 + ALCTT  (cytosol)
   Genes: (EABAIN_06315 or EABAIN_06475 or EABAIN_11345) and EABAIN_06480

3. 2-Acetolactate pyruvate-lyase (carboxylating), EC 2.2.1.6, 4.1.3.18
   ALCTT + TPP <-> Pyruvate + 2-Hydroxyethyl-ThPP  (cytosol)
   Genes: (EABAIN_06315 or EABAIN_06475 or EABAIN_11345) and EABAIN_06480

4. pyruvate:thiamin diphosphate acetaldehydetransferase (decarboxylating), EC 2.2.1.6, 4.1.3.18
   H+ + Pyruvate + TPP -> CO2 + 2-Hydroxyethyl-ThPP  (cytosol)
   Genes: EABAIN_00235 and (EABAIN_00240 or EABAIN_06480) and (EABAIN_06315 or EABAIN_06475 or EABAIN_11345)

5. (S)-2-Aceto-2-hydroxybutanoate pyruvate-lyase (carboxylating), EC 2.2.1.6, 4.1.3.18
   2-Hydroxyethyl-ThPP + 2-Oxobutyrate <-> TPP + 2-Aceto-2-hydroxybutanoate  (cytosol)
   Genes: (EABAIN_06315 or EABAIN_06475 or EABAIN_11345) and EABAIN_06480

6. (S)-2-Acetolactate pyruvate-lyase (carboxylating), EC 2.2.1.6, 4.1.3.18
   TPP + (2S)-2-hydroxy-2-methyl-3-oxobutanoate <-> Pyruvate + 2-Hydroxyethyl-ThPP  (cytosol)
   Genes: (EABAIN_06315 or EABAIN_06475 or EABAIN_11345) and EABAIN_06480

7. pyruvate:2-oxobutanoate acetaldehydetransferase (decarboxylating), EC 2.2.1.6, 4.1.3.18
   H+ + Pyruvate + 2-Oxobutyrate -> CO2 + 2-Aceto-2-hydroxybutanoate  (cytosol)
   Genes: (EABAIN_06315 or EABAIN_06475 or EABAIN_11345) and EABAIN_06480

8. pyruvate:pyruvate acetaldehydetransferase (decarboxylating), EC 2.2.1.6, 4.1.3.18
   H+ + 2 Pyruvate -> CO2 + (2S)-2-hydroxy-2-methyl-3-oxobutanoate  (cytosol)
   Genes: (EABAIN_06315 or EABAIN_06475 or EABAIN_11345) and EABAIN_06480

Genes: EABAIN_06315, EABAIN_06475, EABAIN_11345, EABAIN_06480, EABAIN_00235, EABAIN_00240